# Biosynthesis of various siderophores - Amycolatopsis sp. DSM 110486
KEGG pathway amyd00975
Organism: Amycolatopsis sp. DSM 110486 (Prokaryotes > Bacteria > Actinomycetota > Amycolatopsis)
Projected from a reference pathway through KEGG orthologs, so not all of it need apply to this organism.
Only part of this genome's gene assignments is listed here.
Class: Metabolism > Biosynthesis of other secondary metabolites

Reactions:
- O-Phospho-L-serine => N-[(2S)-2-Amino-2-carboxyethyl]-L-glutamate. O-Phospho-L-serine + L-Glutamate <=> N-[(2S)-2-Amino-2-carboxyethyl]-L-glutamate + Orthophosphate (R11705, EC 2.5.1.140). Catalysed by N-(2-amino-2-carboxyethyl)-L-glutamate synthase: sbnA (K1T34_38520).
- Links L-Aspartate 4-semialdehyde and L-2,4-Diaminobutanoate. L-Glutamate + L-Aspartate 4-semialdehyde <=> 2-Oxoglutarate + L-2,4-Diaminobutanoate (R06977, EC 2.6.1.76). Catalysed by diaminobutyrate-2-oxoglutarate transaminase: ectB (K1T34_14015).
